AGORA2 Streptococcus sanguinis ATCC 29667: Glutamate metabolism
Organism: Streptococcus sanguinis ATCC 29667
7 reactions and 8 genes.

1. D-Glutamate hydro-lyase (cyclizing) (GLUHL)
   D-Glutamate <=> 5-Oxo-D-proline + Water  (cytosol)
   Genes: WP_002924223.1 or HMPREF8573_RS09700

2. glutamate racemase (GLUR), EC 5.1.1.3
   D-Glutamate <=> L-glutamate  (cytosol)
   Genes: 997356.4.45.peg

3. L-Alanine Transaminase (ALATA_L), EC 2.6.1.2
   2-Oxoglutarate + L-alanine <=> L-glutamate + Pyruvate  (cytosol)
   Genes: 997356.4.1257.peg

4. ATP:L-glutamate 1-phosphotransferase (G1PT)
   ATP + L-glutamate + proton <=> ADP + L-Glutamyl 1-phosphate  (cytosol)
   Genes: HMPREF8573_RS01290 or WP_002926909.1

5. glutamate dehydrogenase (NADP) (GLUDy), EC 1.4.1.4
   L-glutamate + Water + Nicotinamide adenine dinucleotide phosphate <=> 2-Oxoglutarate + proton + Nicotinamide adenine dinucleotide phosphate - reduced + Ammonium  (cytosol)
   Genes: 997356.4.1984_8.peg

6. L-Glutamate:NADP+ oxidoreductase (transaminating) (GLUOX), EC 1.4.1.13
   2 L-glutamate + Nicotinamide adenine dinucleotide phosphate <=> 2-Oxoglutarate + L-glutamine + proton + Nicotinamide adenine dinucleotide phosphate - reduced  (cytosol)
   Genes: HMPREF8573_RS11140 and unknown gene

7. 1-pyrroline-5-carboxylate dehydrogenase (P5CD), EC 1.5.1.12
   1-Pyrroline-5-carboxylate + 2 Water + Nicotinamide adenine dinucleotide => L-glutamate + proton + Nicotinamide adenine dinucleotide - reduced  (cytosol)